Methane metabolism in Anaerostipes caccae
Subsystem of 105841.48 (emmamglass/ProbioticsAndWomensHealth), a genome-scale metabolic model of Anaerostipes caccae. It holds 12 reactions and 33 genes.
The model file names no subsystems; reactions are grouped by the subsystem or pathway that their identifiers have in BiGG, VMH, KEGG or MetaCyc, so a group may be only a fragment of its pathway.
The model names genes by KEGG entries, such as acac:EYQ97_07975. These are probably homologs, not this organism's own genes.

- H4MPT + L-Serine ⇌ 5,10-Methylenetetrahydromethanopterin + H2O + Glycine in the cytosol. 5,10-methylenetetrahydromethanopterin:glycine hydroxymethyltransferase (EC 2.1.2.-, 2.1.2.1), encoded by acac:EYQ97_07975.
- Glycerone-phosphate + Glyceraldehyde3-phosphate ⇌ D-fructose-1,6-bisphosphate in the cytosol. Fructose-Bisphosphate Aldolase, Putative (EC 4.1.2.13), encoded by acac:EYQ97_12465 or acac:EYQ97_12425 or acac:EYQ97_14895 or acac:EYQ97_14085 or acac:EYQ97_04035 or acac:EYQ97_13970 or acac:EYQ97_08020 or acac:EYQ97_15530 or acac:EYQ97_14470 or acac:EYQ97_10805 or acac:EYQ97_03235 or acac:EYQ97_02305 or acac:EYQ97_11970 or bthv:CQJ30_17465.
- ATP + D-fructose-6-phosphate ⇌ ADP + H+ + D-fructose-1,6-bisphosphate in the cytosol. Phosphofructokinase (EC 2.7.1.11), encoded by acac:EYQ97_14345 or arf:AR1Y2_2927 or acac:EYQ97_11135.
- H2O + D-fructose-1,6-bisphosphate ⇌ Phosphate + D-fructose-6-phosphate in the cytosol. Fructose-1,6-Bisphosphatase, Putative / D-Fructose-1,6-Bisphosphate 1-Phosphohydrolase, Putative / Fbpase, Putative (EC 3.1.3.11), encoded by acac:EYQ97_04505.
- D-arabino-6-Phospho-hex-3-ulose ⇌ D-fructose-6-phosphate in the cytosol. D-Arabino-Hex-3-Ulose-6-Phosphate Isomerase (EC 5.3.1.27), encoded by acac:EYQ97_14385 or acac:EYQ97_01655 or acac:EYQ97_09115 or acac:EYQ97_13050 or afu:AF_1796 or acac:EYQ97_02430.
- CO2 + 3 H+ + Reducedferredoxin ⇌ CO + H2O + Oxidizedferredoxin in the cytosol. carbon-monoxide,water:ferredoxin oxidoreductase (EC 1.2.7.4), encoded by twi:Thewi_0374.
- Formylmethanofuran + H2O ⇌ Methanofuran + Formate in the cytosol. rxn07849 (EC 1.2.99.5), encoded by dfl:DFE_0264 or dth:DICTH_1969.
- NADP + Formate → NADPH + CO2 in the cytosol. Formate dehydrogenase (NADP+) (EC 1.17.1.10, 1.2.1.43), encoded by dbr:Deba_1743 or cni:Calni_1870.
- S-(Hydroxymethyl)glutathione + NAD ⇌ S-Formylglutathione + NADH + H+ in the cytosol. RXN-2962 (EC 1.-.-.-, 1.1.1.284), encoded by acac:EYQ97_13520.
- 10-[(2S,3S,4R)-5-{[(1S)-1-carboxylatoethyl phosphonato]oxy}-2,3,4-trihydroxypentyl]-8-hydroxy- 2,4-dioxo-2H,3H,4H,10H-pyrimido[4,5-b]quinolin-3-ide + L-Glutamate + GTP → Coenzyme F420-1 + Phosphate + GDP + H+ in the cytosol. L-glutamate:coenzyme F420-0 ligase (GDP-forming) (EC 6.3.2.31), encoded by rrd:RradSPS_0882.
- Coenzyme F420-1 + L-Glutamate + GTP → Coenzyme F420 + Phosphate + GDP + H+ in the cytosol. L-glutamate:coenzyme F420-1 ligase (GDP-forming) (EC 6.3.2.34), encoded by rrd:RradSPS_0882.
- Methanamine + L-Glutamate ⇌ N-Methyl-L-glutamate + NH3 in the cytosol. Methylamine:L-glutamate N-methyltransferase (EC 2.1.1.21), encoded by acac:EYQ97_17360.